Glycine, serine and threonine metabolism - Vibrio sp. MA40-2
KEGG pathway via00260
Organism: Vibrio sp. MA40-2
Projected from a reference pathway through KEGG orthologs, so not all of it need apply to this organism.
Only part of this genome's gene assignments is listed here.
Class: Metabolism > Amino acid metabolism

[Threonine biosynthesis, aspartate => homoserine => threonine (module M00018, partly present)]
Step 1: L-Aspartate => 4-Phospho-L-aspartate. ATP + L-Aspartate <=> ADP + 4-Phospho-L-aspartate (R00480, EC 2.7.2.4). Catalysed by bifunctional aspartokinase / homoserine dehydrogenase 1: thrA (ACLKML_09685).
Step 2: 4-Phospho-L-aspartate => L-Aspartate 4-semialdehyde. Reaction R02291.
Step 3: L-Aspartate 4-semialdehyde <=> L-Homoserine. L-Homoserine + NAD+ <=> L-Aspartate 4-semialdehyde + NADH + H+ (R01773, EC 1.1.1.3). Catalysed by bifunctional aspartokinase / homoserine dehydrogenase 1: thrA. Alternatively: L-Homoserine + NADP+ <=> L-Aspartate 4-semialdehyde + NADPH + H+ (R01775, EC 1.1.1.3). Catalysed by bifunctional aspartokinase / homoserine dehydrogenase 1: thrA.
Step 4: L-Homoserine => O-Phospho-L-homoserine. ATP + L-Homoserine <=> ADP + O-Phospho-L-homoserine (R01771, EC 2.7.1.39). Catalysed by homoserine kinase: thrB (ACLKML_09680).
Step 5: O-Phospho-L-homoserine => L-Threonine. Reaction R01466.

[Further reactions]
* L-Serine => Pyruvate. L-Serine <=> Pyruvate + Ammonia (R00220, EC 4.3.1.19). Catalysed by threonine dehydratase: ilvA (ACLKML_12035).
* [Protein]-S8-aminomethyldihydrolipoyllysine + Tetrahydrofolate <=> Dihydrolipoylprotein + 5,10-Methylenetetrahydrofolate + Ammonia (R04125, EC 2.1.2.10). Catalysed by glycine cleavage system T protein (aminomethyltransferase): gcvT (ACLKML_01850).
* L-Threonine => 2-Oxobutanoate. L-Threonine <=> 2-Oxobutanoate + Ammonia (R00996, EC 4.3.1.19). Catalysed by threonine dehydratase: ilvA.
